A KEGG organism pathway
Organism: Methanocella conradii (Prokaryotes > Archaea > Methanobacteriota > Methanocella) (part 1 of 4)
Genes are placed on KEGG's reference pathway by orthology. The organism may not use every step.

## Reaction sequence 1
1) 2-Oxoglutarate + Acetyl-CoA <=> (R)-2-Hydroxybutane-1,2,4-tricarboxylate. Acetyl-CoA + H2O + 2-Oxoglutarate <=> (R)-2-Hydroxybutane-1,2,4-tricarboxylate + CoA (R00271, EC 2.3.3.14). Catalysed by methanogen homocitrate synthase: aksA (Mtc_1560).
2) (R)-2-Hydroxybutane-1,2,4-tricarboxylate <=> (Z)-But-1-ene-1,2,4-tricarboxylate. (R)-2-Hydroxybutane-1,2,4-tricarboxylate <=> (Z)-But-1-ene-1,2,4-tricarboxylate + H2O (R03444, EC 4.2.1.114). Catalysed by methanogen homoaconitase large subunit: leuC-2 (Mtc_1559); methanogen homoaconitase small subunit: leuD-2 (Mtc_1558).
3) (Z)-But-1-ene-1,2,4-tricarboxylate <=> Homoisocitrate. Homoisocitrate <=> (Z)-But-1-ene-1,2,4-tricarboxylate + H2O (R04371, EC 4.2.1.114). Catalysed by methanogen homoaconitase large subunit: leuC-2; methanogen homoaconitase small subunit: leuD-2.
  Alternative to steps 2-3: (R)-2-Hydroxybutane-1,2,4-tricarboxylate <=> Homoisocitrate (R09720, EC 4.2.1.114). Catalysed by methanogen homoaconitase large subunit: leuC-2; methanogen homoaconitase small subunit: leuD-2.
4) Homoisocitrate <=> 2-Oxoadipate. Homoisocitrate + NAD+ <=> 2-Oxoadipate + CO2 + NADH + H+ (R01934, EC 1.1.1.87). Catalysed by methanogen homoisocitrate dehydrogenase: aksF (Mtc_1557).
5) 2-Oxoadipate + Acetyl-CoA <=> (R)-(Homo)2-citrate. 2-Oxoadipate + Acetyl-CoA + H2O <=> (R)-(Homo)2-citrate + CoA (R08331, EC 2.3.3.-). Catalysed by methanogen homocitrate synthase: aksA.
6) (R)-(Homo)2-citrate <=> cis-(Homo)2-aconitate. (R)-(Homo)2-citrate <=> cis-(Homo)2-aconitate + H2O (R10392, EC 4.2.1.114). Catalysed by methanogen homoaconitase large subunit: leuC-2; methanogen homoaconitase small subunit: leuD-2.
7) cis-(Homo)2-aconitate <=> (-)-threo-Iso(homo)2-citrate. cis-(Homo)2-aconitate + H2O <=> (-)-threo-Iso(homo)2-citrate (R10393, EC 4.2.1.114). Catalysed by methanogen homoaconitase large subunit: leuC-2; methanogen homoaconitase small subunit: leuD-2.
  Alternative to steps 6-7: (R)-(Homo)2-citrate <=> (-)-threo-Iso(homo)2-citrate (R10391, EC 4.2.1.114). Catalysed by methanogen homoaconitase large subunit: leuC-2; methanogen homoaconitase small subunit: leuD-2.
8) (-)-threo-Iso(homo)2-citrate <=> 2-Oxopimelate. (-)-threo-Iso(homo)2-citrate + NAD+ <=> 2-Oxopimelate + CO2 + NADH + H+ (R08214, EC 1.1.1.-). Catalysed by methanogen homoisocitrate dehydrogenase: aksF.
9) 2-Oxopimelate + Acetyl-CoA <=> (R)-(Homo)3-citrate. 2-Oxopimelate + Acetyl-CoA + H2O <=> (R)-(Homo)3-citrate + CoA (R08332, EC 2.3.3.-). Catalysed by methanogen homocitrate synthase: aksA.
10) (R)-(Homo)3-citrate <=> cis-(Homo)3-aconitate. (R)-(Homo)3-citrate <=> cis-(Homo)3-aconitate + H2O (R10395, EC 4.2.1.114). Catalysed by methanogen homoaconitase large subunit: leuC-2; methanogen homoaconitase small subunit: leuD-2.
11) cis-(Homo)3-aconitate <=> (-)-threo-Iso(homo)3-citrate. cis-(Homo)3-aconitate + H2O <=> (-)-threo-Iso(homo)3-citrate (R10396, EC 4.2.1.114). Catalysed by methanogen homoaconitase large subunit: leuC-2; methanogen homoaconitase small subunit: leuD-2.
  Alternative to steps 10-11: (R)-(Homo)3-citrate <=> (-)-threo-Iso(homo)3-citrate (R10394, EC 4.2.1.114). Catalysed by methanogen homoaconitase large subunit: leuC-2; methanogen homoaconitase small subunit: leuD-2.
12) (-)-threo-Iso(homo)3-citrate <=> 2-Oxosuberate. (-)-threo-Iso(homo)3-citrate + NAD+ <=> 2-Oxosuberate + CO2 + NADH + H+ (R08215, EC 1.1.1.-). Catalysed by methanogen homoisocitrate dehydrogenase: aksF.

## Reaction sequence 2
1) Pyruvate <=> (S)-2-Acetolactate. (S)-2-Acetolactate + CO2 <=> 2 Pyruvate (R00226, EC 2.2.1.6). Catalysed by acetolactate synthase I/II/III large subunit: ilvB (Mtc_0211); acetolactate synthase I/III small subunit: ilvN (Mtc_0212).
2) (S)-2-Acetolactate <=> 3-Hydroxy-3-methyl-2-oxobutanoic acid (R05071, EC 1.1.1.86). Catalysed by ketol-acid reductoisomerase: ilvC (Mtc_0561).
3) 3-Hydroxy-3-methyl-2-oxobutanoic acid => (R)-2,3-Dihydroxy-3-methylbutanoate. (R)-2,3-Dihydroxy-3-methylbutanoate + NADP+ <=> 3-Hydroxy-3-methyl-2-oxobutanoic acid + NADPH + H+ (R04440, EC 1.1.1.86). Catalysed by ketol-acid reductoisomerase: ilvC.
  Alternative to steps 2-3: (S)-2-Acetolactate => (R)-2,3-Dihydroxy-3-methylbutanoate. (R)-2,3-Dihydroxy-3-methylbutanoate + NADP+ <=> (S)-2-Acetolactate + NADPH + H+ (R04439, EC 1.1.1.86). Catalysed by ketol-acid reductoisomerase: ilvC.
4) (R)-2,3-Dihydroxy-3-methylbutanoate <=> 3-Methyl-2-oxobutanoic acid. (R)-2,3-Dihydroxy-3-methylbutanoate <=> 3-Methyl-2-oxobutanoic acid + H2O (R04441, EC 4.2.1.9). Catalysed by dihydroxy-acid dehydratase: ilvD-1 (Mtc_0530), ilvD-2 (Mtc_0830).
5) 3-Methyl-2-oxobutanoic acid <=> L-Valine. L-Valine + 2-Oxoglutarate <=> 3-Methyl-2-oxobutanoic acid + L-Glutamate (R01214, EC 2.6.1.42). Catalysed by branched-chain amino acid aminotransferase: ilvE (Mtc_0132).
6) New starting compound: 2-Oxobutanoate <=> (S)-2-Aceto-2-hydroxybutanoate. Pyruvate + 2-Oxobutanoate <=> (S)-2-Aceto-2-hydroxybutanoate + CO2 (R08648, EC 2.2.1.6). Catalysed by acetolactate synthase I/II/III large subunit: ilvB; acetolactate synthase I/III small subunit: ilvN.
7) (S)-2-Aceto-2-hydroxybutanoate <=> (R)-3-Hydroxy-3-methyl-2-oxopentanoate (R05069, EC 1.1.1.86). Catalysed by ketol-acid reductoisomerase: ilvC.
8) (R)-3-Hydroxy-3-methyl-2-oxopentanoate => (R)-2,3-Dihydroxy-3-methylpentanoate. (R)-2,3-Dihydroxy-3-methylpentanoate + NADP+ <=> (R)-3-Hydroxy-3-methyl-2-oxopentanoate + NADPH + H+ (R05068, EC 1.1.1.86). Catalysed by ketol-acid reductoisomerase: ilvC.
9) (R)-2,3-Dihydroxy-3-methylpentanoate <=> (S)-3-Methyl-2-oxopentanoic acid. (R)-2,3-Dihydroxy-3-methylpentanoate <=> (S)-3-Methyl-2-oxopentanoic acid + H2O (R05070, EC 4.2.1.9). Catalysed by dihydroxy-acid dehydratase: ilvD-1, ilvD-2.
10) (S)-3-Methyl-2-oxopentanoic acid <=> L-Isoleucine. L-Isoleucine + 2-Oxoglutarate <=> (S)-3-Methyl-2-oxopentanoic acid + L-Glutamate (R02199, EC 2.6.1.42). Catalysed by branched-chain amino acid aminotransferase: ilvE.

## Reaction sequence 3
1) CO2 <=> Formylmethanofuran. Formylmethanofuran + 2 Oxidized ferredoxin + H2O <=> Methanofuran + 2 Reduced ferredoxin + CO2 + 2 H+ (R03015, EC 1.2.7.12). Catalysed by formylmethanofuran dehydrogenase subunit A: fwdA (Mtc_2469); formylmethanofuran dehydrogenase subunit B: fmdB (Mtc_0163), fwdB (Mtc_2470); formylmethanofuran dehydrogenase subunit C: fwdC (Mtc_2468); formylmethanofuran dehydrogenase subunit D: fmdD (Mtc_0164), fwdD (Mtc_2471); 4Fe-4S ferredoxin: fwdF (Mtc_2476); 4Fe-4S ferredoxin: fwdG (Mtc_2477); formylmethanofuran dehydrogenase subunit E: fwdE-1 (Mtc_0156), fmdE (Mtc_0160), fwdE-2 (Mtc_1680), fwdE-3 (Mtc_1818).
2) Formylmethanofuran <=> 5-Formyl-5,6,7,8-tetrahydromethanopterin. Formylmethanofuran + 5,6,7,8-Tetrahydromethanopterin <=> Methanofuran + 5-Formyl-5,6,7,8-tetrahydromethanopterin (R03390, EC 2.3.1.101). Catalysed by formylmethanofuran--tetrahydromethanopterin N-formyltransferase: ftr (Mtc_1916).
3) 5-Formyl-5,6,7,8-tetrahydromethanopterin <=> 5,10-Methenyltetrahydromethanopterin. 5,10-Methenyltetrahydromethanopterin + H2O <=> 5-Formyl-5,6,7,8-tetrahydromethanopterin + H+ (R03464, EC 3.5.4.27). Catalysed by methenyltetrahydromethanopterin cyclohydrolase: mch-1 (Mtc_1063), mch-2 (Mtc_1978).
4) 5,10-Methenyltetrahydromethanopterin <=> 5,10-Methylenetetrahydromethanopterin. 5,10-Methylenetetrahydromethanopterin + Coenzyme F420 + H+ <=> 5,10-Methenyltetrahydromethanopterin + Reduced coenzyme F420 (R04456, EC 1.5.98.1). Catalysed by methylenetetrahydromethanopterin dehydrogenase: mtd (Mtc_1592).
5) 5,10-Methylenetetrahydromethanopterin <=> 5-Methyl-5,6,7,8-tetrahydromethanopterin. 5,10-Methylenetetrahydromethanopterin + Reduced coenzyme F420 <=> 5-Methyl-5,6,7,8-tetrahydromethanopterin + Coenzyme F420 (R04464, EC 1.5.98.2). Catalysed by 5,10-methylenetetrahydromethanopterin reductase: mer (Mtc_0135).
6) 5-Methyl-5,6,7,8-tetrahydromethanopterin + Coenzyme M => 2-(Methylthio)ethanesulfonate. 5-Methyl-5,6,7,8-tetrahydromethanopterin + Coenzyme M + 2 Sodium cation(side 1) <=> 5,6,7,8-Tetrahydromethanopterin + 2-(Methylthio)ethanesulfonate + 2 Sodium cation(side 2) (R04347, EC 7.2.1.4). Catalysed by tetrahydromethanopterin S-methyltransferase subunit A: mtrA-1 (Mtc_0940), mtrA-2 (Mtc_0962); tetrahydromethanopterin S-methyltransferase subunit B: mtrB (Mtc_0939); tetrahydromethanopterin S-methyltransferase subunit C: mtrC (Mtc_0938); tetrahydromethanopterin S-methyltransferase subunit D: mtrD (Mtc_0937); tetrahydromethanopterin S-methyltransferase subunit E: mtrE (Mtc_0936); tetrahydromethanopterin S-methyltransferase subunit F: mtrF (Mtc_0941); tetrahydromethanopterin S-methyltransferase subunit G: mtrG (Mtc_0942); tetrahydromethanopterin S-methyltransferase subunit H: mtrH (Mtc_0943).
7) 2-(Methylthio)ethanesulfonate + Coenzyme B <=> Methane + Coenzyme M 7-mercaptoheptanoylthreonine-phosphate heterodisulfide. Coenzyme B + 2-(Methylthio)ethanesulfonate <=> Coenzyme M 7-mercaptoheptanoylthreonine-phosphate heterodisulfide + Methane (R04541, EC 2.8.4.1). Catalysed by methyl-coenzyme M reductase alpha subunit: mcrA (Mtc_0908); methyl-coenzyme M reductase beta subunit: mcrB (Mtc_0904); methyl-coenzyme M reductase gamma subunit: mcrG (Mtc_0907).
8) Coenzyme M 7-mercaptoheptanoylthreonine-phosphate heterodisulfide <=> Coenzyme B + Coenzyme M. Coenzyme B + Coenzyme M + 2 Oxidized ferredoxin <=> Coenzyme M 7-mercaptoheptanoylthreonine-phosphate heterodisulfide + 2 Reduced ferredoxin + 2 H+ (R11931, EC 1.8.7.3). Catalysed by heterodisulfide reductase subunit A2: hdrA-2 (Mtc_2473); heterodisulfide reductase subunit B2: hdrB-2 (Mtc_2474); heterodisulfide reductase subunit C2: hdrC-2 (Mtc_2475); heterodisulfide reductase subunit A1: hdrA1 (Mtc_1471); heterodisulfide reductase subunit B1: hdrB-1 (Mtc_1470); heterodisulfide reductase subunit C1: hdrC-1 (Mtc_1469). Alternatively: Coenzyme B + Coenzyme M + 2 Coenzyme F420 + 2 Reduced ferredoxin + 2 H+ <=> Coenzyme M 7-mercaptoheptanoylthreonine-phosphate heterodisulfide + 2 Reduced coenzyme F420 + 2 Oxidized ferredoxin (R11928, EC 1.8.98.4). Catalysed by heterodisulfide reductase subunit A2: hdrA-2; heterodisulfide reductase subunit B2: hdrB-2; heterodisulfide reductase subunit C2: hdrC-2. Alternatively: Coenzyme B + Coenzyme M + 2 Reduced ferredoxin + 2 H+ <=> Coenzyme M 7-mercaptoheptanoylthreonine-phosphate heterodisulfide + 2 Oxidized ferredoxin + 2 Hydrogen (R11943, EC 1.8.98.5). Catalysed by heterodisulfide reductase subunit A2: hdrA-2; heterodisulfide reductase subunit B2: hdrB-2; heterodisulfide reductase subunit C2: hdrC-2; F420-non-reducing hydrogenase large subunit: mvhA-1 (Mtc_0109), mvhA-2 (Mtc_2479); F420-non-reducing hydrogenase iron-sulfur subunit: mvhD-2 (Mtc_2472); F420-non-reducing hydrogenase small subunit: mvhG-1 (Mtc_0111), mvhG-2 (Mtc_2478). Alternatively: Coenzyme B + Coenzyme M + 2 Reduced ferredoxin + 2 CO2 + 2 H+ <=> Coenzyme M 7-mercaptoheptanoylthreonine-phosphate heterodisulfide + 2 Oxidized ferredoxin + 2 Formate (R11944, EC 1.8.98.6). Catalysed by formate dehydrogenase (coenzyme F420) beta subunit: fdhB (Mtc_2124); heterodisulfide reductase subunit A2: hdrA-2; heterodisulfide reductase subunit B2: hdrB-2; heterodisulfide reductase subunit C2: hdrC-2; F420-non-reducing hydrogenase iron-sulfur subunit: mvhD-2; formate dehydrogenase (coenzyme F420) alpha subunit: fdhA (Mtc_2125).

## Reaction sequence 4
1) L-Aspartate <=> 4-Phospho-L-aspartate. ATP + L-Aspartate <=> ADP + 4-Phospho-L-aspartate (R00480, EC 2.7.2.4). Catalysed by aspartate kinase: lysC (Mtc_1539).
2) 4-Phospho-L-aspartate <=> L-Aspartate 4-semialdehyde. L-Aspartate 4-semialdehyde + Orthophosphate + NADP+ <=> 4-Phospho-L-aspartate + NADPH + H+ (R02291, EC 1.2.1.11). Catalysed by aspartate-semialdehyde dehydrogenase: asd (Mtc_0359).
3) L-Aspartate 4-semialdehyde <=> (2S,4S)-4-Hydroxy-2,3,4,5-tetrahydrodipicolinate. L-Aspartate 4-semialdehyde + Pyruvate <=> (2S,4S)-4-Hydroxy-2,3,4,5-tetrahydrodipicolinate + H2O (R10147, EC 4.3.3.7). Catalysed by 4-hydroxy-tetrahydrodipicolinate synthase: dapA-1 (Mtc_0466), dapA-2 (Mtc_1222).
4) (2S,4S)-4-Hydroxy-2,3,4,5-tetrahydrodipicolinate <=> 2,3,4,5-Tetrahydrodipicolinate. 2,3,4,5-Tetrahydrodipicolinate + NAD+ + H2O <=> (2S,4S)-4-Hydroxy-2,3,4,5-tetrahydrodipicolinate + NADH + H+ (R04198, EC 1.17.1.8). Catalysed by 4-hydroxy-tetrahydrodipicolinate reductase: dapB (Mtc_0467). Alternatively: 2,3,4,5-Tetrahydrodipicolinate + NADP+ + H2O <=> (2S,4S)-4-Hydroxy-2,3,4,5-tetrahydrodipicolinate + NADPH + H+ (R04199, EC 1.17.1.8). Catalysed by 4-hydroxy-tetrahydrodipicolinate reductase: dapB.
5) 2,3,4,5-Tetrahydrodipicolinate <=> LL-2,6-Diaminoheptanedioate. LL-2,6-Diaminoheptanedioate + 2-Oxoglutarate <=> 2,3,4,5-Tetrahydrodipicolinate + L-Glutamate + H2O (R07613, EC 2.6.1.83). Catalysed by LL-diaminopimelate aminotransferase: Mtc_1410.
6) LL-2,6-Diaminoheptanedioate <=> meso-2,6-Diaminoheptanedioate (R02735, EC 5.1.1.7). Catalysed by diaminopimelate epimerase: dapF (Mtc_1408).
7) meso-2,6-Diaminoheptanedioate <=> L-Lysine. meso-2,6-Diaminoheptanedioate <=> L-Lysine + CO2 (R00451, EC 4.1.1.20). Catalysed by diaminopimelate decarboxylase: lysA (Mtc_1409).

## Reaction sequence 5 (genes listed for only part of it)
1) Acetyl-CoA <=> Acetoacetyl-CoA. 2 Acetyl-CoA <=> CoA + Acetoacetyl-CoA (R00238, EC 2.3.1.9). Catalysed by acetyl-CoA C-acetyltransferase: Mtc_1458, Mtc_2447.
2) Acetoacetyl-CoA + Acetyl-CoA <=> (S)-3-Hydroxy-3-methylglutaryl-CoA. (S)-3-Hydroxy-3-methylglutaryl-CoA + CoA <=> Acetyl-CoA + H2O + Acetoacetyl-CoA (R01978, EC 2.3.3.10). Catalysed by hydroxymethylglutaryl-CoA synthase: Mtc_2446.
3) (S)-3-Hydroxy-3-methylglutaryl-CoA => (R)-Mevalonate. (R)-Mevalonate + CoA + 2 NADP+ <=> (S)-3-Hydroxy-3-methylglutaryl-CoA + 2 NADPH + 2 H+ (R02082, EC 1.1.1.34). Catalysed by hydroxymethylglutaryl-CoA reductase (NADPH): hmgA-2 (Mtc_0456). Alternatively: (R)-Mevalonate + CoA + 2 NAD+ <=> (S)-3-Hydroxy-3-methylglutaryl-CoA + 2 NADH + 2 H+ (R02081, EC 1.1.1.88). Catalysed by hydroxymethylglutaryl-CoA reductase: hmgA-1 (Mtc_0274).
4) (R)-Mevalonate <=> (R)-5-Phosphomevalonate. ATP + (R)-Mevalonate <=> ADP + (R)-5-Phosphomevalonate (R02245, EC 2.7.1.36). Catalysed by mevalonate kinase: mvk (Mtc_2283).
5) (R)-5-Phosphomevalonate <=> trans-Anhydromevalonate 5-phosphate. (R)-5-Phosphomevalonate <=> trans-Anhydromevalonate 5-phosphate + H2O (R12894, EC 4.2.1.182). Catalysed by phosphomecalonate degydratase small subunit: Mtc_1230; phosphomecalonate degydratase large subunit: Mtc_1231.
6) trans-Anhydromevalonate 5-phosphate <=> Isopentenyl phosphate. trans-Anhydromevalonate 5-phosphate <=> Isopentenyl phosphate + CO2 (R12895, EC 4.1.1.126). Catalysed by flavin prenyltransferase: Mtc_1640; anhydromevalonate phosphate decarboxylase: Mtc_1487.
7) From the product of step 3: (R)-Mevalonate <=> (R)-Mevalonate 3-phosphate. Reaction R10779. No gene is listed for this step.
8) (R)-Mevalonate 3-phosphate <=> (R)-Mevalonate 3,5-bisphosphate. Reaction R10780. No gene is listed for this step.
9) (R)-Mevalonate 3,5-bisphosphate <=> Isopentenyl phosphate. Reaction R10781. No gene is listed for this step.
10) Isopentenyl phosphate <=> Isopentenyl diphosphate. ATP + Isopentenyl phosphate <=> ADP + Isopentenyl diphosphate (R10093, EC 2.7.4.26). Catalysed by isopentenyl phosphate kinase: Mtc_2284.
11) Isopentenyl diphosphate <=> Dimethylallyl diphosphate (R01123, EC 5.3.3.2). Catalysed by isopentenyl-diphosphate Delta-isomerase: fni (Mtc_2285).

## Reaction sequence 6
1) Glycerone phosphate <=> D-Glyceraldehyde 3-phosphate. D-Glyceraldehyde 3-phosphate <=> Glycerone phosphate (R01015, EC 5.3.1.1). Catalysed by triosephosphate isomerase (TIM): tpi (Mtc_0382).
2) D-Glyceraldehyde 3-phosphate <=> 3-Phospho-D-glyceroyl phosphate. D-Glyceraldehyde 3-phosphate + Orthophosphate + NAD+ <=> 3-Phospho-D-glyceroyl phosphate + NADH + H+ (R01061, EC 1.2.1.59). Catalysed by glyceraldehyde-3-phosphate dehydrogenase (NAD(P)+) (phosphorylating): gap (Mtc_0299). Alternatively: D-Glyceraldehyde 3-phosphate + Orthophosphate + NADP+ <=> 3-Phospho-D-glyceroyl phosphate + NADPH + H+ (R01063, EC 1.2.1.59). Catalysed by glyceraldehyde-3-phosphate dehydrogenase (NAD(P)+) (phosphorylating): gap.
3) 3-Phospho-D-glyceroyl phosphate <=> 3-Phospho-D-glycerate. ATP + 3-Phospho-D-glycerate <=> ADP + 3-Phospho-D-glyceroyl phosphate (R01512, EC 2.7.2.3). Catalysed by phosphoglycerate kinase: pgk-1 (Mtc_0922), pgk-2 (Mtc_1384).
4) 3-Phospho-D-glycerate <=> 2-Phospho-D-glycerate. 2-Phospho-D-glycerate <=> 3-Phospho-D-glycerate (R01518, EC 5.4.2.12). Catalysed by 2,3-bisphosphoglycerate-independent phosphoglycerate mutase: Mtc_1473; 2,3-bisphosphoglycerate-independent phosphoglycerate mutase: gpmA-1 (Mtc_1004), gpmA-2 (Mtc_1636).
5) 2-Phospho-D-glycerate <=> Phosphoenolpyruvate. 2-Phospho-D-glycerate <=> Phosphoenolpyruvate + H2O (R00658, EC 4.2.1.11). Catalysed by enolase 1/2/3: eno-1 (Mtc_0096), eno-2 (Mtc_2280).
6) Phosphoenolpyruvate <=> Pyruvate. ATP + Pyruvate <=> ADP + Phosphoenolpyruvate (R00200, EC 2.7.1.40). Catalysed by pyruvate kinase: pyk (Mtc_1752).

## Reaction sequence 7
1) Chorismate <=> Anthranilate. Chorismate + Ammonia <=> Anthranilate + Pyruvate + H2O (R00985, EC 4.1.3.27). Catalysed by anthranilate synthase component I: trpE (Mtc_0374); anthranilate synthase component II: trpG (Mtc_0375). Alternatively: Chorismate + L-Glutamine <=> Anthranilate + Pyruvate + L-Glutamate (R00986, EC 4.1.3.27). Catalysed by anthranilate synthase component I: trpE; anthranilate synthase component II: trpG.
2) Anthranilate <=> N-(5-Phospho-D-ribosyl)anthranilate. N-(5-Phospho-D-ribosyl)anthranilate + Diphosphate <=> Anthranilate + 5-Phospho-alpha-D-ribose 1-diphosphate (R01073, EC 2.4.2.18). Catalysed by anthranilate phosphoribosyltransferase: trpD (Mtc_0376).
3) N-(5-Phospho-D-ribosyl)anthranilate <=> 1-(2-Carboxyphenylamino)-1-deoxy-D-ribulose 5-phosphate (R03509, EC 5.3.1.24). Catalysed by phosphoribosylanthranilate isomerase: trpF (Mtc_0377).
4) 1-(2-Carboxyphenylamino)-1-deoxy-D-ribulose 5-phosphate <=> Indoleglycerol phosphate. 1-(2-Carboxyphenylamino)-1-deoxy-D-ribulose 5-phosphate <=> Indoleglycerol phosphate + CO2 + H2O (R03508, EC 4.1.1.48). Catalysed by indole-3-glycerol phosphate synthase: trpC (Mtc_0373).
5) Indoleglycerol phosphate <=> L-Tryptophan. L-Serine + Indoleglycerol phosphate <=> L-Tryptophan + D-Glyceraldehyde 3-phosphate + H2O (R02722, EC 4.2.1.20). Catalysed by tryptophan synthase alpha chain: trpA (Mtc_0379); tryptophan synthase beta chain: trpB (Mtc_0378); tryptophan synthase beta chain: Mtc_1520.

## Reaction sequence 8
1) L-Glutamate <=> N-Acetyl-L-glutamate. Acetyl-CoA + L-Glutamate <=> CoA + N-Acetyl-L-glutamate (R00259, EC 2.3.1.1). Catalysed by glutamate N-acetyltransferase / amino-acid N-acetyltransferase: argJ (Mtc_2358).
2) N-Acetyl-L-glutamate <=> N-Acetyl-L-glutamate 5-phosphate. ATP + N-Acetyl-L-glutamate <=> ADP + N-Acetyl-L-glutamate 5-phosphate (R02649, EC 2.7.2.8). Catalysed by acetylglutamate kinase: argB (Mtc_1484).
3) N-Acetyl-L-glutamate 5-phosphate <=> N-Acetyl-L-glutamate 5-semialdehyde. N-Acetyl-L-glutamate 5-semialdehyde + Orthophosphate + NADP+ <=> N-Acetyl-L-glutamate 5-phosphate + NADPH + H+ (R03443, EC 1.2.1.38). Catalysed by N-acetyl-gamma-glutamyl-phosphate reductase: argC (Mtc_2360).
4) N-Acetyl-L-glutamate 5-semialdehyde <=> N-Acetylornithine. N-Acetylornithine + 2-Oxoglutarate <=> N-Acetyl-L-glutamate 5-semialdehyde + L-Glutamate (R02283, EC 2.6.1.11). Catalysed by acetylornithine/N-succinyldiaminopimelate aminotransferase: argD (Mtc_0688).
5) N-Acetylornithine <=> L-Ornithine. N-Acetylornithine + H2O <=> Acetate + L-Ornithine (R00669, EC 3.5.1.16). Catalysed by acetylornithine deacetylase: argE (Mtc_0327). Alternatively: N-Acetylornithine + L-Glutamate <=> L-Ornithine + N-Acetyl-L-glutamate (R02282, EC 2.3.1.35). Catalysed by glutamate N-acetyltransferase / amino-acid N-acetyltransferase: argJ.

## Reaction sequence 9
1) L-Glutamine <=> Carbamoyl phosphate. 2 ATP + L-Glutamine + HCO3- + H2O <=> 2 ADP + Orthophosphate + L-Glutamate + Carbamoyl phosphate (R00575, EC 6.3.5.5). Catalysed by carbamoyl-phosphate synthase large subunit: carB (Mtc_2496); carbamoyl-phosphate synthase small subunit: carA (Mtc_2497).
2) Carbamoyl phosphate <=> N-Carbamoyl-L-aspartate. Carbamoyl phosphate + L-Aspartate <=> Orthophosphate + N-Carbamoyl-L-aspartate (R01397, EC 2.1.3.2). Catalysed by aspartate carbamoyltransferase catalytic subunit: pyrB (Mtc_0454); aspartate carbamoyltransferase regulatory subunit: pyrI (Mtc_0455).
3) N-Carbamoyl-L-aspartate <=> (S)-Dihydroorotate. (S)-Dihydroorotate + H2O <=> N-Carbamoyl-L-aspartate (R01993, EC 3.5.2.3). Catalysed by dihydroorotase: pyrC (Mtc_0510).
4) (S)-Dihydroorotate <=> Orotate. (S)-Dihydroorotate + NAD+ <=> Orotate + H+ + NADH (R01869, EC 1.3.1.14). Catalysed by dihydroorotate dehydrogenase electron transfer subunit: pyrK (Mtc_1013); dihydroorotate dehydrogenase (NAD+) catalytic subunit: pyrD (Mtc_1012).
5) Orotate + 5-Phospho-alpha-D-ribose 1-diphosphate <=> Orotidine 5'-phosphate. Orotidine 5'-phosphate + Diphosphate <=> Orotate + 5-Phospho-alpha-D-ribose 1-diphosphate (R01870, EC 2.4.2.10). Catalysed by orotate phosphoribosyltransferase: pyrE-1 (Mtc_0823).
6) Orotidine 5'-phosphate <=> UMP. Orotidine 5'-phosphate <=> UMP + CO2 (R00965, EC 4.1.1.23). Catalysed by orotidine-5'-phosphate decarboxylase: pyrF (Mtc_1732).

## Reaction sequence 10
1) L-Aspartate <=> 4-Phospho-L-aspartate. Reaction R00480 (lysC), as in step 1 of reaction sequence 4.
2) 4-Phospho-L-aspartate <=> L-Aspartate 4-semialdehyde. Reaction R02291 (asd), as in step 2 of reaction sequence 4.
3) L-Aspartate 4-semialdehyde <=> L-Homoserine. L-Homoserine + NAD+ <=> L-Aspartate 4-semialdehyde + NADH + H+ (R01773, EC 1.1.1.3). Catalysed by homoserine dehydrogenase: thrA (Mtc_1883). Alternatively: L-Homoserine + NADP+ <=> L-Aspartate 4-semialdehyde + NADPH + H+ (R01775, EC 1.1.1.3). Catalysed by homoserine dehydrogenase: thrA.
4) L-Homoserine <=> O-Phospho-L-homoserine. ATP + L-Homoserine <=> ADP + O-Phospho-L-homoserine (R01771, EC 2.7.1.39). Catalysed by homoserine kinase: thrB (Mtc_1003).
5) O-Phospho-L-homoserine <=> L-Threonine. O-Phospho-L-homoserine + H2O <=> L-Threonine + Orthophosphate (R01466, EC 4.2.3.1). Catalysed by threonine synthase: thrC-1 (Mtc_1843), thrC-2 (Mtc_2021).

## Reaction sequence 11
1) 5-Amino-6-(1-D-ribitylamino)uracil <=> 5-Amino-5-(4-hydroxybenzyl)-6-(D-ribitylimino)-5,6-dihydrouracil. 5-Amino-6-(1-D-ribitylamino)uracil + L-Tyrosine + S-Adenosyl-L-methionine <=> 5-Amino-5-(4-hydroxybenzyl)-6-(D-ribitylimino)-5,6-dihydrouracil + Iminoglycine + L-Methionine + 5'-Deoxyadenosine (R12161, EC 2.5.1.147). Catalysed by 5-amino-6-(D-ribitylamino)uracil---L-tyrosine 4-hydroxyphenyl transferase: cofH-1 (Mtc_0997), cofH-2 (Mtc_0998).
2) 5-Amino-5-(4-hydroxybenzyl)-6-(D-ribitylimino)-5,6-dihydrouracil <=> 7,8-Didemethyl-8-hydroxy-5-deazariboflavin. 5-Amino-5-(4-hydroxybenzyl)-6-(D-ribitylimino)-5,6-dihydrouracil + S-Adenosyl-L-methionine <=> 7,8-Didemethyl-8-hydroxy-5-deazariboflavin + Ammonia + L-Methionine + 5'-Deoxyadenosine (R12162, EC 4.3.1.32). Catalysed by 7,8-didemethyl-8-hydroxy-5-deazariboflavin synthase: cofG (Mtc_0996).
3) New starting compound: (2S)-2-Phospholactate <=> (2S)-Lactyl-2-diphospho-5'-guanosine. (2S)-2-Phospholactate + GTP <=> (2S)-Lactyl-2-diphospho-5'-guanosine + Diphosphate (R09397, EC 2.7.7.68). Catalysed by 2-phospho-L-lactate/phosphoenolpyruvate guanylyltransferase: Mtc_2397.
4) (2S)-Lactyl-2-diphospho-5'-guanosine + 7,8-Didemethyl-8-hydroxy-5-deazariboflavin <=> Coenzyme F420-0. 7,8-Didemethyl-8-hydroxy-5-deazariboflavin + (2S)-Lactyl-2-diphospho-5'-guanosine <=> Coenzyme F420-0 + GMP (R09398, EC 2.7.8.28). Catalysed by LPPG:FO 2-phospho-L-lactate transferase: cofD (Mtc_1637).
5) Coenzyme F420-0 <=> Coenzyme F420-1. Coenzyme F420-0 + GTP + L-Glutamate <=> Coenzyme F420-1 + GDP + Orthophosphate (R09399, EC 6.3.2.31). Catalysed by coenzyme F420-0:L-glutamate ligase / coenzyme F420-1:gamma-L-glutamate ligase: cofE (Mtc_0102).
6) Coenzyme F420-1 <=> Coenzyme F420. Coenzyme F420-1 + GTP + L-Glutamate <=> Coenzyme F420 + GDP + Orthophosphate (R09400, EC 6.3.2.34). Catalysed by coenzyme F420-0:L-glutamate ligase / coenzyme F420-1:gamma-L-glutamate ligase: cofE.

## Reaction sequence 12
1) UMP <=> UDP. ATP + UMP <=> ADP + UDP (R00158, EC 2.7.4.22). Catalysed by uridylate kinase: pyrH (Mtc_2407).
2) UDP <=> UTP. ATP + UDP <=> ADP + UTP (R00156, EC 2.7.4.6). Catalysed by nucleoside-diphosphate kinase: ndk (Mtc_1913).
3) UTP <=> CTP. ATP + UTP + Ammonia <=> ADP + Orthophosphate + CTP (R00571, EC 6.3.4.2). Catalysed by CTP synthase: pyrG (Mtc_0888). Alternatively: ATP + UTP + L-Glutamine + H2O <=> ADP + Orthophosphate + CTP + L-Glutamate (R00573, EC 6.3.4.2). Catalysed by CTP synthase: pyrG.
4) CTP <=> CDP. ATP + CDP <=> ADP + CTP (R00570, EC 2.7.4.6). Catalysed by nucleoside-diphosphate kinase: ndk.

## Reaction sequence 13
1) GTP <=> (8S)-3',8-Cyclo-7,8-dihydroguanosine 5'-triphosphate. GTP + S-Adenosyl-L-methionine + Reduced acceptor <=> (8S)-3',8-Cyclo-7,8-dihydroguanosine 5'-triphosphate + 5'-Deoxyadenosine + L-Methionine + Acceptor (R09394, EC 4.1.99.22). Catalysed by GTP 3',8-cyclase: moaA (Mtc_1228).
2) (8S)-3',8-Cyclo-7,8-dihydroguanosine 5'-triphosphate <=> Precursor Z. (8S)-3',8-Cyclo-7,8-dihydroguanosine 5'-triphosphate + H2O <=> Precursor Z + Diphosphate (R11372, EC 4.6.1.17). Catalysed by cyclic pyranopterin monophosphate synthase: moaC (Mtc_2254).
3) Precursor Z <=> Molybdopterin. Precursor Z + 2 Thiocarboxy-[sulfur-carrier protein] <=> Molybdopterin + 2 Sulfur-carrier protein (R09395, EC 2.8.1.12). Catalysed by molybdopterin synthase catalytic subunit: mobB (Mtc_1251).
4) Molybdopterin <=> Adenylated molybdopterin. ATP + Molybdopterin <=> Diphosphate + Adenylated molybdopterin (R09726, EC 2.7.7.75). Catalysed by molybdopterin adenylyltransferase: moaB (Mtc_0328).
5) Adenylated molybdopterin <=> Molybdoenzyme molybdenum cofactor. Adenylated molybdopterin + Molybdate <=> Molybdoenzyme molybdenum cofactor + AMP + H2O (R09735, EC 2.10.1.1). Catalysed by molybdopterin molybdotransferase: moeA-1 (Mtc_0155), moeA-2 (Mtc_0269), Mtc_0270.

## Reaction sequence 14 (genes listed for only part of it)
1) Glycine + NAD+ <=> ADP-5-ethyl-4-methylthiazole-2-carboxylate. NAD+ + Glycine + Hydrogen sulfide <=> Nicotinamide + ADP-5-ethyl-4-methylthiazole-2-carboxylate + 3 H2O (R12026, EC 2.4.2.59). Catalysed by sulfide-dependent adenosine diphosphate thiazole synthase: thi4-1 (Mtc_1604), thi4-2 (Mtc_2398).
2) ADP-5-ethyl-4-methylthiazole-2-carboxylate <=> 2-(2-Carboxy-4-methylthiazol-5-yl)ethyl phosphate. Reaction R10711. No gene is listed for this step.
3) New starting compound: Aminoimidazole ribotide <=> 4-Amino-2-methyl-5-(phosphooxymethyl)pyrimidine. Aminoimidazole ribotide + S-Adenosyl-L-methionine <=> 4-Amino-2-methyl-5-(phosphooxymethyl)pyrimidine + 5'-Deoxyadenosine + L-Methionine + Formate + CO (R03472, EC 4.1.99.17). Catalysed by phosphomethylpyrimidine synthase: thiC-1 (Mtc_0532).
4) 4-Amino-2-methyl-5-(phosphooxymethyl)pyrimidine <=> 4-Amino-5-hydroxymethyl-2-methylpyrimidine diphosphate. ATP + 4-Amino-2-methyl-5-(phosphooxymethyl)pyrimidine <=> ADP + 4-Amino-5-hydroxymethyl-2-methylpyrimidine diphosphate (R04509, EC 2.7.4.7). Catalysed by hydroxymethylpyrimidine kinase / phosphomethylpyrimidine kinase / thiamine-phosphate diphosphorylase: thiD (Mtc_2023).
5) 4-Amino-5-hydroxymethyl-2-methylpyrimidine diphosphate + 2-(2-Carboxy-4-methylthiazol-5-yl)ethyl phosphate <=> Thiamin monophosphate. 4-Amino-5-hydroxymethyl-2-methylpyrimidine diphosphate + 2-(2-Carboxy-4-methylthiazol-5-yl)ethyl phosphate <=> Thiamin monophosphate + Diphosphate + CO2 (R10712, EC 2.5.1.3). Catalysed by thiamine-phosphate pyrophosphorylase: thiE (Mtc_1059); hydroxymethylpyrimidine kinase / phosphomethylpyrimidine kinase / thiamine-phosphate diphosphorylase: thiD.
6) Thiamin monophosphate <=> Thiamin diphosphate. ATP + Thiamin monophosphate <=> ADP + Thiamin diphosphate (R00617, EC 2.7.4.16). Catalysed by thiamine-monophosphate kinase: thiL (Mtc_1774).

## Reaction sequence 15
1) IMP <=> N6-(1,2-Dicarboxyethyl)-AMP. GTP + IMP + L-Aspartate <=> GDP + Orthophosphate + N6-(1,2-Dicarboxyethyl)-AMP (R01135, EC 6.3.4.4). Catalysed by adenylosuccinate synthase: purA (Mtc_2325).
2) N6-(1,2-Dicarboxyethyl)-AMP <=> AMP. N6-(1,2-Dicarboxyethyl)-AMP <=> Fumarate + AMP (R01083, EC 4.3.2.2). Catalysed by adenylosuccinate lyase: purB (Mtc_1258).
3) AMP <=> ADP. ATP + AMP <=> 2 ADP (R00127, EC 2.7.4.3). Catalysed by adenylate kinase: adk (Mtc_1347); adenylate kinase: Mtc_1871.
4) ADP <=> ATP. ATP + NDP <=> ADP + Nucleoside triphosphate (R00331, EC 2.7.4.6). Catalysed by nucleoside-diphosphate kinase: ndk.

## Reaction sequence 16
1) D-Ribulose 5-phosphate + Formaldehyde <=> D-arabino-Hex-3-ulose 6-phosphate (R05338, EC 4.1.2.43). Catalysed by bifunctional enzyme Fae/Hps: fae (Mtc_0381); 3-hexulose-6-phosphate synthase / 6-phospho-3-hexuloisomerase: Mtc_1411.
2) D-arabino-Hex-3-ulose 6-phosphate <=> D-Fructose 6-phosphate (R05339, EC 5.3.1.27). Catalysed by 3-hexulose-6-phosphate synthase / 6-phospho-3-hexuloisomerase: Mtc_1411.
3) D-Fructose 6-phosphate <=> D-Fructose 1,6-bisphosphate. ATP + D-Fructose 6-phosphate <=> ADP + D-Fructose 1,6-bisphosphate (R00756, EC 2.7.1.11). Catalysed by 6-phosphofructokinase 1: pfkA-1 (Mtc_1593); ATP-dependent phosphofructokinase / diphosphate-dependent phosphofructokinase: pfp (Mtc_2502).
4) D-Fructose 1,6-bisphosphate <=> D-Glyceraldehyde 3-phosphate. D-Fructose 1,6-bisphosphate <=> Glycerone phosphate + D-Glyceraldehyde 3-phosphate (R01068, EC 4.1.2.13). Catalysed by fructose-bisphosphate aldolase, class II: fbaA (Mtc_2501); fructose-bisphosphate aldolase, class I: fbaB (Mtc_0384); fructose-bisphosphate aldolase / 2-amino-3,7-dideoxy-D-threo-hept-6-ulosonate synthase: aroF (Mtc_1383), Mtc_1667.

## Reaction sequence 17
1) Pyruvate <=> (R)-2-Methylmalate. Acetyl-CoA + Pyruvate + H2O <=> (R)-2-Methylmalate + CoA (R07399, EC 2.3.3.21). Catalysed by (R)-citramalate synthase: cimA (Mtc_0210).
2) (R)-2-Methylmalate <=> 2-Methylmaleate. (R)-2-Methylmalate <=> 2-Methylmaleate + H2O (R03896, EC 4.2.1.35). Catalysed by 3-isopropylmalate/(R)-2-methylmalate dehydratase large subunit: leuC-1 (Mtc_0571), leuC-3 (Mtc_2156); 3-isopropylmalate/(R)-2-methylmalate dehydratase small subunit: leuD-1 (Mtc_0572), leuD-3 (Mtc_2155).
3) 2-Methylmaleate <=> D-erythro-3-Methylmalate. 2-Methylmaleate + H2O <=> D-erythro-3-Methylmalate (R03898, EC 4.2.1.35). Catalysed by 3-isopropylmalate/(R)-2-methylmalate dehydratase large subunit: leuC-1, leuC-3; 3-isopropylmalate/(R)-2-methylmalate dehydratase small subunit: leuD-1, leuD-3.
4) D-erythro-3-Methylmalate <=> 2-Oxobutanoate. 2-Oxobutanoate + CO2 + NADH + H+ <=> D-erythro-3-Methylmalate + NAD+ (R00994, EC 1.1.1.85). Catalysed by 3-isopropylmalate dehydrogenase: leuB (Mtc_0573).

## Reaction sequence 18
1) 3-Methyl-2-oxobutanoic acid + Acetyl-CoA <=> alpha-Isopropylmalate. alpha-Isopropylmalate + CoA <=> Acetyl-CoA + 3-Methyl-2-oxobutanoic acid + H2O (R01213, EC 2.3.3.13). Catalysed by 2-isopropylmalate synthase: leuA (Mtc_0218).

Name of this pathway: Metabolic pathways - Methanocella conradii
KEGG pathway mez01100
Class: Pathway map
